Ubiquinone and other terpenoid-quinone biosynthesis in Enterobacter cloacae UCI 24
Subsystem of 1400147.3 (emmamglass/ProbioticsAndWomensHealth), a genome-scale metabolic model of Enterobacter cloacae UCI 24. It holds 32 reactions and 41 genes.
The model file names no subsystems; reactions are grouped by the subsystem or pathway that their identifiers have in BiGG, VMH, KEGG or MetaCyc, so a group may be only a fragment of its pathway.
The model names genes by KEGG entries, such as ecln:ECNIH4_21685. These are probably homologs, not this organism's own genes.

- 2-Polyprenylphenol + CO2 <-> 4-Hydroxy-3-polyprenylbenzoate + H+ in the cytosol. 4-hydroxy-3-polyprenylbenzoate carboxy-lyase (EC 4.1.1.-), encoded by ecln:ECNIH4_21685 or ecln:ECNIH4_07015 or kpn:KPN_01161 or ecln:ECNIH4_05020.
- Polyprenyl diphosphate + 4-Hydroxybenzoate <-> PPi + H+ + 4-Hydroxy-3-polyprenylbenzoate in the cytosol. Polyisopentenylpyrolinate:4-hydroxybenzoate nonaprenyltransferase (EC 2.5.1.-, 2.5.1.39), encoded by ecln:ECNIH4_21490.
- Chorismate <-> Isochorismate in the cytosol. Menf (EC 5.4.4.2, 5.4.99.6), encoded by obt:OPIT5_19020 or ecln:ECNIH4_07255 or ecln:ECNIH4_16610.
- 2-Oxoglutarate + H+ + Isochorismate -> 2-Succinyl-5-enolpyruvyl-6-hydroxy-3-cyclohexene-1-carboxylate + CO2 in the cytosol. Sephchc Synthase (EC 2.2.1.9), encoded by ecln:ECNIH4_07260.
- 2-Succinyl-5-enolpyruvyl-6-hydroxy-3-cyclohexene-1-carboxylate -> Pyruvate + SHCHC in the cytosol. 5-Enolpyruvoyl-6-Hydroxy-2-Succinylcyclohex-3-Ene-1-Carboxylate Pyruvate-Lyase [(1R,6R)-6-Hydroxy-2-Succinylcyclohexa-2,4-Diene-1-Carboxylate-Forming] (EC 4.2.99.20), encoded by ecln:ECNIH4_07265.
- SHCHC -> H2O + Succinylbenzoate in the cytosol. (1R,6R)-6-hydroxy-2-succinylcyclohexa-2,4-diene-1-carboxylate hydrolyase (2-succinylbenzoate-forming) (EC 4.2.1.113), encoded by ecln:ECNIH4_07275.
- Succinylbenzoate + ATP + CoA -> Succinylbenzoyl-CoA + PPi + AMP + H+ in the cytosol. O-Succinylbenzoate:CoA ligase (AMP-forming) (EC 6.2.1.26), encoded by ecln:ECNIH4_07280.
- H+ + Succinylbenzoyl-CoA <-> H2O + 1,4-Dihydroxy-2-naphthoyl-CoA in the cytosol. Naphthoate Synthase (EC 4.1.3.36), encoded by enc:ECL_03612.
- 1,4-Dihydroxy-2-naphthoyl-CoA + H2O -> 1-4-Dihydroxy-2-naphthoate + CoA + H+ in the cytosol. 1,4-dihydroxy-2-naphthoyl-CoA hydrolase (EC 3.1.2.28), encoded by ecln:ECNIH4_13355 or amq:AMETH_6201 or ege:EM595_0480.
- Phytyl diphosphate + 1-4-Dihydroxy-2-naphthoate -> Demethylphylloquinone + CO2 + PPi + 2 H+ in the cytosol. rxn04673 (EC 2.5.1.-), encoded by ecln:ECNIH4_22230.
- Demethylphylloquinone + S-Adenosyl-L-methionine -> Vitamin K1 + S-Adenosyl-homocysteine + H+ in the cytosol. rxn04674 (EC 2.1.1.163), encoded by ecln:ECNIH4_21725 or wfu:AXE80_00935.
- S-Adenosyl-L-methionine + 2-Octaprenyl-3-methyl-5-hydroxy-6-methoxy-1,4-benzoquinone <-> Ubiquinone-8 + S-Adenosyl-homocysteine + 3 H+ in the cytosol. R05614 (EC 2.1.1.64), encoded by sphm:G432_17560 or tpty:NCTC11468_02487 or ecln:ECNIH4_07365.
- 2-Octaprenyl-6-hydroxyphenol + S-Adenosyl-L-methionine <-> 2-Octaprenyl-6-methoxyphenol + S-Adenosyl-homocysteine + H+ in the cytosol. S-Adenosyl-L-Methionine:3-(All-Trans-Octaprenyl)Benzene-1,2-Diol 2-O-Methyltransferase (EC 2.1.1.222), encoded by sphm:G432_17560 or tpty:NCTC11468_02487 or ecln:ECNIH4_07365.
- 3-Polyprenylcatechol + S-Adenosyl-L-methionine <-> 2-Polyprenyl-6-methoxyphenol + S-Adenosyl-homocysteine + H+ in the cytosol. S-Adenosyl-L-Methionine:3-Polyprenylcatechol 1-O-Methyltransferase; (EC 2.1.1.-, 2.1.1.222), encoded by sphm:G432_17560 or tpty:NCTC11468_02487 or ecln:ECNIH4_07365.
- S-Adenosyl-L-methionine + 2-Polyprenyl-3-methyl-5-hydroxy-6-methoxy-1,4-benzoquinone <-> S-Adenosyl-homocysteine + Q in the cytosol. R08781 (EC 2.1.1.114, 2.1.1.64), encoded by sphm:G432_17560 or tpty:NCTC11468_02487 or ecln:ECNIH4_07365.
- 2-Polyprenyl-6-methoxy-1,4-benzoquinone + S-Adenosyl-L-methionine <-> 2-Polyprenyl-3-methyl-6-methoxy-1,4-benzoquinone + S-Adenosyl-homocysteine + H+ in the cytosol. R08774 (EC 2.1.1.201), encoded by ecln:ECNIH4_21725 or wfu:AXE80_00935.
- 2dmmq7 + S-Adenosyl-L-methionine <-> S-Adenosyl-homocysteine + H+ + mql7 in the cytosol. S-Adenosyl-L-Methione:Demethylmenaquinone Methyltransferase (EC 2.1.1.163), encoded by ecln:ECNIH4_21725 or wfu:AXE80_00935.
- Demethylmenaquinol + S-Adenosyl-L-methionine <-> S-Adenosyl-homocysteine + H+ + Menaquinol in the cytosol. S-adenosyl-L-methione:demethylmenaquinol methyltransferase (EC 2.1.1.163), encoded by ecln:ECNIH4_21725 or wfu:AXE80_00935.
- NADH + H+ + mql7 <-> NAD + Menaquinol in the cytosol. Nadh:Menaquinone Oxidoreductase (EC 1.6.5.2), encoded by dat:HRM2_16600 or ncn:BZZ01_16035 or ecln:ECNIH4_14530 or dgi:Desgi_2643 or esj:SJ05684_b55300 or ecln:ECNIH4_20595 or rsp:RSP_3025 or ecln:ECNIH4_12285.
- 2-Polyprenyl-3-methyl-6-methoxy-1,4-benzoquinone + NADPH + O2 <-> 2-Polyprenyl-3-methyl-5-hydroxy-6-methoxy-1,4-benzoquinone + H2O + NADP in the cytosol. R08775 (EC 1.14.13.-), encoded by ecln:ECNIH4_16280.
- O2 + 2-Polyprenyl-6-methoxyphenol <-> 2-Polyprenyl-6-methoxy-1,4-benzoquinone + H2O in the cytosol. R08773 (EC 1.14.13.-), encoded by ecln:ECNIH4_04395.
- Chorismate -> Pyruvate + 4-Hydroxybenzoate in the cytosol. chorismate pyruvate-lyase (4-hydroxybenzoate-forming) (EC 4.1.3.40), encoded by ecln:ECNIH4_21495.
- 4-Hydroxybenzoate + Farnesylfarnesylgeraniol -> 3-Octaprenyl-4-hydroxybenzoate + PPi + H+ in the cytosol. All-Trans-Octaprenyl-Diphosphate:4-Hydroxybenzoate 3-Octaprenyltransferase (EC 2.5.1.-, 2.5.1.39), encoded by ecln:ECNIH4_21490.
- 4-Hydroxybenzoyl-CoA + H2O -> CoA + H+ + 4-Hydroxybenzoate in the cytosol. 4-Hydroxybenzoyl-CoA hydrolase (EC 3.1.2.23), encoded by hja:BST95_18820 or ebh:BSEPE_1076.
- L-Tyrosine + 2-Oxoglutarate <-> p-hydroxyphenylpyruvate + L-Glutamate in the cytosol. Tyrosine Transaminase (EC 2.6.1.1, 2.6.1.5, 2.6.1.57), encoded by ecln:ECNIH4_14915 or ecln:ECNIH4_08140 or eno:ECENHK_01625.
- 2-Octaprenyl-6-methoxy-1,4-benzoquinone + S-Adenosyl-L-methionine -> 2-Octaprenyl-3-methyl-6-methoxy-1,4-benzoquinone + S-Adenosyl-homocysteine + H+ in the cytosol. rxn03397_c (EC 2.1.1.201), encoded by ecln:ECNIH4_21725 or wfu:AXE80_00935.
- 2-Octaprenyl-3-methyl-6-methoxy-1,4-benzoquinone + NADPH + O2 + 3 H+ -> 2-Octaprenyl-3-methyl-5-hydroxy-6-methoxy-1,4-benzoquinone + H2O + NADP in the cytosol. 2-Octaprenyl-3-Methyl-6-Methoxy-1,4-Benzoquinone ,Nadph2:Oxygen Oxidoreductase (EC 1.14.13.-), encoded by ecln:ECNIH4_16280.
- 2-Octaprenylphenol + NADPH + O2 + H+ -> 2-Octaprenyl-6-hydroxyphenol + H2O + NADP in the cytosol. rxn03394 (EC 1.14.13.-), encoded by ecln:ECNIH4_04400.
- NADPH + O2 + H+ + 2-Polyprenylphenol <-> H2O + NADP + 3-Polyprenylcatechol in the cytosol. 2-polyprenylphenol,NADPH:oxygen oxidoreductase (6-hydroxylating), encoded by ecln:ECNIH4_04400.
- 2-Methyl-6-phytylquinol + S-Adenosyl-L-methionine -> 2,3-Dimethyl-5-phytylquinol + S-Adenosyl-homocysteine + H+ in the cytosol. R07501 (EC 2.1.1.-, 2.1.1.295), encoded by micb:MicB006_2026.
- delta-Tocopherol + S-Adenosyl-L-methionine -> beta-Tocopherol + S-Adenosyl-homocysteine + H+ in the cytosol. RXN-2562 (EC 2.1.1.95), encoded by moc:BB934_00915.
- gamma-Tocopherol + S-Adenosyl-L-methionine -> Vitamin E + S-Adenosyl-homocysteine + H+ in the cytosol. S-adenosyl-L-methionine:gamma-tocopherol 5-O-methyltransferase (EC 2.1.1.95), encoded by moc:BB934_00915.